One subsystem of Path2Models BMID000000141721, a genome-scale metabolic model of Thermoanaerobacter sp. (strain X513): 4 reactions and 5 genes.
The model assigns no subsystems; reactions are grouped by the KEGG pathway of their KEGG reaction, so a group may be only a fragment of its pathway. Arrows are two-way because the pipeline did not curate directions.

- diphosphate(3-) + AMP + palmitoyl-CoA <=> palmitate + CoA + ATP in the intracellular. Palmitate:CoA ligase (AMP-forming) (EC 6.2.1.12, 6.2.1.3), encoded by Thet_1852.
- H2O + crotonoyl-CoA(4-) <=> (S)-3-hydroxybutanoyl-CoA(4-) in the intracellular. (S)-3-Hydroxybutanoyl-CoA hydro-lyase (EC 4.2.1.-, 4.2.1.116, 4.2.1.17, 4.2.1.55), no gene assigned.
- H(+) + NADH(2-) + aldehyde <=> NAD(+) + a primary alcohol in the intracellular. primary_alcohol:NAD+ oxidoreductase (EC 1.1.1.1, 1.1.1.71), encoded by Thet_1001 or Thet_2299.
- H2O + aldehyde + NAD(+) <=> 2 H(+) + NADH(2-) + fatty acid anion in the intracellular. Aldehyde:NAD+ oxidoreductase (EC 1.2.1.3, 1.2.1.5), encoded by MetaCyc_GHR1_1034_MONOMER or MetaCyc_GHR1_1060_MONOMER.

Subsystem: Fatty acid degradation